Triacylglycerol Degradation TG(18:2(9Z,12Z)/22:0/18:2(9Z,12Z)) (SMP0013168, PW014032)

Organism: Arabidopsis thaliana
Category: Metabolite Pathway / Metabolic

Description:
In higher plants, the primary seed storage reserve is triacylglycerol rather than carbohydrates. Thus, triacylglycerol degradation is an important pathway from which plants obtain energy for growth. First, triacylglycerol lipase, an enzyme localized to the oil body (storage vacuole) membrane, catalyzes the conversion of a triglyceride into a 1,2-diglyceride. Second, the predicted enzyme diglyceride lipase (coloured orange in the image) is theorized to catalyze the conversion of a 1,2-diglyceride iinto a 2-acylglycerol. Third, a 2-acylglycerol is spontaneously converted into a 1-monoglyceride. Fourth, acylhydrolase catalyzes the conversion of a 1-monoglyceride into glycerol. Fifth, glycerol kinase catalyzes the conversion of glycerol into glycerol 3-phosphate. Sixth, glycerol-3-phosphate dehydrogenase (coloured dark green in the image), localized to the mitochondrial inner membrane, catalyzes the conversion of glycerol 3-phosphate into glycerone phosphate.

Reactions and transport:
1. Water + TG(18:2(9Z,12Z)/22:0/18:2(9Z,12Z)) => DG(18:2(9Z,12Z)/22:0/0:0) + Linoleic acid + Hydrogen Ion; enzyme: triacylglycerol lipase (SDP1); EC 3.1.1.3
2. DG(18:2(9Z,12Z)/22:0/0:0) + Water => MG(0:0/22:0/0:0) + Linoleic acid + Hydrogen Ion; enzyme: diglyceride lipase (?); EC 3.1.1.34/3.1.1.79
3. MG(0:0/22:0/0:0) => MG(22:0/0:0/0:0); spontaneous
4. Water + MG(22:0/0:0/0:0) => Glycerol + Hydrogen Ion + Behenic acid; enzyme: acylhydrolase (DSEL); EC 3.1.1.23
5. Glycerol + Adenosine triphosphate <=> Adenosine diphosphate + Hydrogen Ion + Glycerol 3-phosphate; enzyme: glycerol kinase (NHO1); EC 2.7.1.30
6. Transport: Glycerol 3-phosphate [Cytosol] => Glycerol 3-phosphate [Mitochondrial Inner Membrane]; transporter: glycerol 3-phosphate transporter (?)
7. Glycerol 3-phosphate + an electron-transfer quinone => Glycerone phosphate + electron-transfer quinol; enzyme: glycerol-3-phosphate dehydrogenase (SDP6); EC 1.1.5.3

Linked pathways:
diacylglycerol and triacylglycerol biosynthesis via TG(18:2(9Z,12Z)/22:0/18:2(9Z,12Z))

Proteins:
glycerol kinase (NHO1, Q9M8L4); acylhydrolase (DSEL, O49523); glycerol 3-phosphate transporter (?, Z0Z000); glycerol-3-phosphate dehydrogenase (SDP6, Q9SS48); diglyceride lipase (?, Z0Z000); triacylglycerol lipase (SDP1, Q9LZA6)

Metabolites:
Adenosine diphosphate; Adenosine triphosphate; Behenic acid; DG(18:2(9Z,12Z)/22:0/0:0); Glycerol; Glycerol 3-phosphate; Glycerone phosphate; Hydrogen Ion; Linoleic acid; MG(0:0/22:0/0:0); MG(22:0/0:0/0:0); TG(18:2(9Z,12Z)/22:0/18:2(9Z,12Z)); Water; an electron-transfer quinone; electron-transfer quinol

References:
PMID 22303259, PMID 21477884, PMID 14756771, PMID 12586344, PMID 11130712, PMID 27862469, PMID 11130713